A KEGG organism pathway
Organism: Listeria monocytogenes La111 (serotype 1/2a) (Prokaryotes > Bacteria > Bacilli > Listeria)
The steps and any description are KEGG's general ones. This genome's genes are matched to them by orthology.

Reaction sequence 1:
1. Pyruvate + Thiamin diphosphate => 2-(alpha-Hydroxyethyl)thiamine diphosphate. Pyruvate + Thiamin diphosphate <=> 2-(alpha-Hydroxyethyl)thiamine diphosphate + CO2 (R00014, EC 1.2.4.1). Catalysed by pyruvate dehydrogenase E1 component subunit alpha: BN418_1269; pyruvate dehydrogenase E1 component subunit beta: BN418_1270.
2. 2-(alpha-Hydroxyethyl)thiamine diphosphate + Enzyme N6-(lipoyl)lysine <=> [Dihydrolipoyllysine-residue acetyltransferase] S-acetyldihydrolipoyllysine + Thiamin diphosphate (R03270, EC 1.2.4.1). Catalysed by pyruvate dehydrogenase E1 component subunit alpha: BN418_1269; pyruvate dehydrogenase E1 component subunit beta: BN418_1270.
3. [Dihydrolipoyllysine-residue acetyltransferase] S-acetyldihydrolipoyllysine => Acetyl-CoA + Enzyme N6-(dihydrolipoyl)lysine. Acetyl-CoA + Enzyme N6-(dihydrolipoyl)lysine <=> CoA + [Dihydrolipoyllysine-residue acetyltransferase] S-acetyldihydrolipoyllysine (R02569, EC 2.3.1.12). Catalysed by pyruvate dehydrogenase E2 component (dihydrolipoyllysine-residue acetyltransferase): BN418_1272.
  Alternative to steps 1-3: Pyruvate => Acetyl-CoA. Pyruvate + CoA + NAD+ <=> Acetyl-CoA + CO2 + NADH + H+ (R00209, EC 1.2.1.104). Catalysed by pyruvate dehydrogenase E1 component subunit alpha: BN418_1269; pyruvate dehydrogenase E1 component subunit beta: BN418_1270; dihydrolipoyl dehydrogenase: BN418_1273, BN418_1610; pyruvate dehydrogenase E2 component (dihydrolipoyllysine-residue acetyltransferase): BN418_1272.
4. Enzyme N6-(dihydrolipoyl)lysine <=> Enzyme N6-(lipoyl)lysine. Enzyme N6-(dihydrolipoyl)lysine + NAD+ <=> Enzyme N6-(lipoyl)lysine + NADH + H+ (R07618, EC 1.8.1.4). Catalysed by dihydrolipoyl dehydrogenase: BN418_1273, BN418_1610.

Reaction sequence 2:
1. Glycine + Lipoylprotein <=> [Protein]-S8-aminomethyldihydrolipoyllysine + CO2 (R03425, EC 1.4.4.2). Catalysed by glycine cleavage system P protein (glycine dehydrogenase) subunit 1: BN418_1588; glycine cleavage system P protein (glycine dehydrogenase) subunit 2: BN418_1589.
2. [Protein]-S8-aminomethyldihydrolipoyllysine + Tetrahydrofolate <=> Dihydrolipoylprotein + 5,10-Methylenetetrahydrofolate + Ammonia (R04125, EC 2.1.2.10). Catalysed by glycine cleavage system T protein (aminomethyltransferase): BN418_1587.
3. Dihydrolipoylprotein <=> Lipoylprotein. Dihydrolipoylprotein + NAD+ <=> Lipoylprotein + NADH + H+ (R03815, EC 1.8.1.4). Catalysed by dihydrolipoyl dehydrogenase: BN418_1273, BN418_1610.
4. From the substrate of step 2: Glycine + Tetrahydrofolate => Ammonia + 5,10-Methylenetetrahydrofolate. Glycine + Tetrahydrofolate + NAD+ <=> 5,10-Methylenetetrahydrofolate + Ammonia + CO2 + NADH + H+ (R01221, EC 1.4.1.27). Catalysed by glycine cleavage system P protein (glycine dehydrogenase) subunit 1: BN418_1588; glycine cleavage system P protein (glycine dehydrogenase) subunit 2: BN418_1589; dihydrolipoyl dehydrogenase: BN418_1273, BN418_1610; glycine cleavage system T protein (aminomethyltransferase): BN418_1587; glycine cleavage system H protein: BN418_2872.

Further reactions:
  Dihydrolipoylprotein => Enzyme N6-(dihydrolipoyl)lysine. Dihydrolipoylprotein + Lipoyl-carrier protein E2 <=> Glycine cleavage system H + Enzyme N6-(dihydrolipoyl)lysine (R12432, EC 2.3.1.204). Catalysed by lipoyl-[GcvH]:protein N-lipoyltransferase: BN418_3034.
  Links Enzyme N6-(dihydrolipoyl)lysine + 2-Methylpropanoyl-CoA and [Dihydrolipoyllysine-residue (2-methylpropanoyl)transferase] S-(2-methylpropanoyl)dihydrolipoyllysine. 2-Methylpropanoyl-CoA + Enzyme N6-(dihydrolipoyl)lysine <=> CoA + [Dihydrolipoyllysine-residue (2-methylpropanoyl)transferase] S-(2-methylpropanoyl)dihydrolipoyllysine (R02662, EC 2.3.1.168). Catalysed by 2-oxoisovalerate dehydrogenase E2 component (dihydrolipoyl transacylase): BN418_1616.
  Links Enzyme N6-(dihydrolipoyl)lysine + (S)-2-Methylbutanoyl-CoA and [Dihydrolipoyllysine-residue (2-methylpropanoyl)transferase] S-(2-methylbutanoyl)dihydrolipoyllysine. (S)-2-Methylbutanoyl-CoA + Enzyme N6-(dihydrolipoyl)lysine <=> CoA + [Dihydrolipoyllysine-residue (2-methylpropanoyl)transferase] S-(2-methylbutanoyl)dihydrolipoyllysine (R03174, EC 2.3.1.168). Catalysed by 2-oxoisovalerate dehydrogenase E2 component (dihydrolipoyl transacylase): BN418_1616.
  Links Enzyme N6-(dihydrolipoyl)lysine + 3-Methylbutanoyl-CoA and [Dihydrolipoyllysine-residue (2-methylpropanoyl)transferase] S-(3-methylbutanoyl)dihydrolipoyllysine. 3-Methylbutanoyl-CoA + Enzyme N6-(dihydrolipoyl)lysine <=> CoA + [Dihydrolipoyllysine-residue (2-methylpropanoyl)transferase] S-(3-methylbutanoyl)dihydrolipoyllysine (R04097, EC 2.3.1.168). Catalysed by 2-oxoisovalerate dehydrogenase E2 component (dihydrolipoyl transacylase): BN418_1616.
  Lipoylprotein <=> Enzyme N6-(lipoyl)lysine. Lipoylprotein + Lipoyl-carrier protein E2 <=> Glycine cleavage system H + Enzyme N6-(lipoyl)lysine (R12426, EC 2.3.1.200). Catalysed by lipoyl amidotransferase: BN418_3034.
  (R)-Lipoate => Lipoyl-AMP. ATP + (R)-Lipoate <=> Diphosphate + Lipoyl-AMP (R07770, EC 6.3.1.20). Catalysed by lipoate---protein ligase: BN418_0882, BN418_1132, BN418_1133.
  Octanoic acid => [Lipoyl-carrier protein E2]-N6-octanoyl-L-lysine. ATP + Octanoic acid + Lipoyl-carrier protein E2 <=> [Lipoyl-carrier protein E2]-N6-octanoyl-L-lysine + AMP + Diphosphate (R12429, EC 6.3.1.20). Catalysed by lipoate---protein ligase: BN418_0882, BN418_1132, BN418_1133.
  (R)-Lipoate => Lipoylprotein. ATP + (R)-Lipoate + Glycine cleavage system H <=> Lipoylprotein + AMP + Diphosphate (R12433, EC 6.3.1.20). Catalysed by lipoate---protein ligase: BN418_0882, BN418_1132, BN418_1133.
  Dihydrolipoate => Dihydrolipoyl-AMP. ATP + Dihydrolipoate <=> Dihydrolipoyl-AMP + Diphosphate (R12434). Catalysed by lipoate---protein ligase: BN418_0882, BN418_1132, BN418_1133.
  (R)-Lipoate => Enzyme N6-(lipoyl)lysine. ATP + (R)-Lipoate + Lipoyl-carrier protein E2 <=> Enzyme N6-(lipoyl)lysine + AMP + Diphosphate (R12449, EC 6.3.1.20). Catalysed by lipoate---protein ligase: BN418_0882, BN418_1132, BN418_1133.

The pathway described above: Lipoic acid metabolism - Listeria monocytogenes La111 (serotype 1/2a)
KEGG pathway lmoe00785
Class: Metabolism > Metabolism of cofactors and vitamins

Modules complete in this genome:
  Glycine cleavage system (M00621)
  Pyruvate oxidation, pyruvate => acetyl-CoA (M00307)
